Pentose phosphate pathway - Helicobacter pylori Gambia94/24
KEGG pathway heg00030
Organism: Helicobacter pylori Gambia94/24 (Prokaryotes > Bacteria > Campylobacterota > Helicobacter)
The steps and any description are KEGG's general ones. This genome's genes are matched to them by orthology.
Class: Metabolism > Carbohydrate metabolism

The pentose phosphate pathway is a process of glucose turnover that produces NADPH as reducing equivalents and pentoses as essential parts of nucleotides. There are two different phases in the pathway. One is irreversible oxidative phase in which glucose-6P is converted to ribulose-5P by oxidative decarboxylation, and NADPH is generated. The other is reversible non-oxidative phase in which phosphorylated sugars are interconverted to generate xylulose-5P, ribulose-5P, and ribose-5P. Phosphoribosyl pyrophosphate (PRPP) formed from ribose-5P is an activated compound used in the biosynthesis of histidine and purine/pyrimidine nucleotides. This pathway map also shows the Entner-Doudoroff pathway where 6-P-gluconate is dehydrated and then cleaved into pyruvate and glyceraldehyde-3P.

Pentose phosphate pathway, non-oxidative phase, fructose-6P => ribose-5P (module M00007, complete in this genome):
1. D-Fructose 6-phosphate + D-Glyceraldehyde 3-phosphate <=> D-Erythrose 4-phosphate + D-Xylulose 5-phosphate (R01067, EC 2.2.1.1). Catalysed by transketolase: HPGAM_01960.
2. D-Erythrose 4-phosphate + D-Fructose 6-phosphate <=> Sedoheptulose 7-phosphate + D-Glyceraldehyde 3-phosphate. Sedoheptulose 7-phosphate + D-Glyceraldehyde 3-phosphate <=> D-Erythrose 4-phosphate + D-Fructose 6-phosphate (R08575, EC 2.2.1.2). Catalysed by transaldolase: HPGAM_07865.
3. Sedoheptulose 7-phosphate + D-Glyceraldehyde 3-phosphate <=> D-Ribose 5-phosphate + D-Xylulose 5-phosphate (R01641, EC 2.2.1.1). Catalysed by transketolase: HPGAM_01960.
4. D-Xylulose 5-phosphate <=> D-Ribulose 5-phosphate. D-Ribulose 5-phosphate <=> D-Xylulose 5-phosphate (R01529, EC 5.1.3.1). Catalysed by ribulose-phosphate 3-epimerase: HPGAM_08180.
5. D-Ribulose 5-phosphate <=> D-Ribose 5-phosphate. D-Ribose 5-phosphate <=> D-Ribulose 5-phosphate (R01056, EC 5.3.1.6). Catalysed by ribose 5-phosphate isomerase B: HPGAM_02955.

Entner-Doudoroff pathway, glucose-6P => glyceraldehyde-3P + pyruvate (module M00008, complete in this genome):
1. beta-D-Glucose 6-phosphate => D-Glucono-1,5-lactone 6-phosphate. beta-D-Glucose 6-phosphate + NADP+ <=> D-Glucono-1,5-lactone 6-phosphate + NADPH + H+ (R02736, EC 1.1.1.363, 1.1.1.49). Catalysed by glucose-6-phosphate 1-dehydrogenase: HPGAM_05660.
2. D-Glucono-1,5-lactone 6-phosphate => 6-Phospho-D-gluconate. D-Glucono-1,5-lactone 6-phosphate + H2O <=> 6-Phospho-D-gluconate (R02035, EC 3.1.1.31). Catalysed by 6-phosphogluconolactonase: HPGAM_05665.
3. 6-Phospho-D-gluconate => 2-Dehydro-3-deoxy-6-phospho-D-gluconate. 6-Phospho-D-gluconate <=> 2-Dehydro-3-deoxy-6-phospho-D-gluconate + H2O (R02036, EC 4.2.1.12). Catalysed by phosphogluconate dehydratase: HPGAM_05655.
4. 2-Dehydro-3-deoxy-6-phospho-D-gluconate <=> D-Glyceraldehyde 3-phosphate + Pyruvate (R05605, EC 4.1.2.14). Catalysed by 2-dehydro-3-deoxyphosphogluconate aldolase / (4S)-4-hydroxy-2-oxoglutarate aldolase: HPGAM_05650.

Pentose phosphate pathway (Pentose phosphate cycle) (module M00004, partly present):
1. beta-D-Glucose 6-phosphate => D-Glucono-1,5-lactone 6-phosphate. Reaction R02736 (HPGAM_05660), as in step 1 of module M00008. Alternatively: beta-D-Glucose 6-phosphate + NAD+ <=> D-Glucono-1,5-lactone 6-phosphate + NADH + H+ (R10907, EC 1.1.1.363). Catalysed by glucose-6-phosphate 1-dehydrogenase: HPGAM_05660.
2. D-Glucono-1,5-lactone 6-phosphate => 6-Phospho-D-gluconate. Reaction R02035 (HPGAM_05665), as in step 2 of module M00008.
3. 6-Phospho-D-gluconate => D-Ribulose 5-phosphate. Reaction R01528 or R10221. No gene is listed for this step.
4. D-Ribulose 5-phosphate <=> D-Xylulose 5-phosphate. Reaction R01529 (HPGAM_08180), as in step 4 of module M00007.
5. From the product of step 3: D-Ribulose 5-phosphate <=> D-Ribose 5-phosphate. Reaction R01056 (HPGAM_02955), as in step 5 of module M00007.
6. D-Ribose 5-phosphate + D-Xylulose 5-phosphate <=> Sedoheptulose 7-phosphate + D-Glyceraldehyde 3-phosphate. Reaction R01641 (HPGAM_01960), as in step 3 of module M00007.
7. Sedoheptulose 7-phosphate + D-Glyceraldehyde 3-phosphate <=> D-Erythrose 4-phosphate + D-Fructose 6-phosphate. Reaction R08575 (HPGAM_07865), as in step 2 of module M00007.
8. D-Erythrose 4-phosphate + D-Xylulose 5-phosphate <=> D-Fructose 6-phosphate + D-Glyceraldehyde 3-phosphate. Reaction R01067 (HPGAM_01960), as in step 1 of module M00007.
9. D-Fructose 6-phosphate <=> alpha-D-Glucose 6-phosphate. alpha-D-Glucose 6-phosphate <=> D-Fructose 6-phosphate (R13199, EC 5.3.1.9). Catalysed by glucose-6-phosphate isomerase: pgi (HPGAM_06025).
10. alpha-D-Glucose 6-phosphate <=> beta-D-Glucose 6-phosphate (R02739, EC 5.3.1.9). Catalysed by glucose-6-phosphate isomerase: pgi.

Further reactions:
D-Fructose 1,6-bisphosphate <=> D-Glyceraldehyde 3-phosphate. D-Fructose 1,6-bisphosphate <=> Glycerone phosphate + D-Glyceraldehyde 3-phosphate (R01068, EC 4.1.2.13). Catalysed by fructose-bisphosphate aldolase, class II: HPGAM_00910.
D-Ribose 5-phosphate <=> 5-Phospho-alpha-D-ribose 1-diphosphate. ATP + D-Ribose 5-phosphate <=> AMP + 5-Phospho-alpha-D-ribose 1-diphosphate (R01049, EC 2.7.6.1). Catalysed by ribose-phosphate pyrophosphokinase: HPGAM_03835.
D-Fructose 1,6-bisphosphate => D-Fructose 6-phosphate. D-Fructose 1,6-bisphosphate + H2O <=> D-Fructose 6-phosphate + Orthophosphate (R00762, EC 3.1.3.11). Catalysed by fructose-1,6-bisphosphatase I: HPGAM_08185.
alpha-D-Glucose 6-phosphate <=> beta-D-Fructose 6-phosphate (R02740, EC 5.3.1.9). Catalysed by glucose-6-phosphate isomerase: pgi.
alpha-D-Ribose 1-phosphate <=> D-Ribose 5-phosphate (R01057, EC 5.4.2.2, 5.4.2.7). Catalysed by phosphopentomutase: HPGAM_06110; phosphomannomutase / phosphoglucomutase: HPGAM_06600.
2-Deoxy-D-ribose 1-phosphate <=> 2-Deoxy-D-ribose 5-phosphate (R02749, EC 5.4.2.7). Catalysed by phosphopentomutase: HPGAM_06110.

Modules complete in this genome:
PRPP biosynthesis, ribose-5P => PRPP (M00005)
Pentose phosphate pathway, non-oxidative phase, fructose-6P => ribose-5P (M00007)
Entner-Doudoroff pathway, glucose-6P => glyceraldehyde-3P + pyruvate (M00008)
